One subsystem of Lactobacillus paracasei strain FAM18149 (Tjmoutinho/Lactobacillus), a genome-scale metabolic model of Lacticaseibacillus paracasei: 13 reactions and 13 genes.
The model file names no subsystems; reactions are grouped by the subsystem or pathway that their identifiers have in BiGG, VMH, KEGG or MetaCyc, so a group may be only a fragment of its pathway.

- CDPparatose ⇌ CDPtyvelose in the cytosol. CDP-3,6-dideoxy-D-glucose 2-epimerase (EC 5.1.3.10), encoded by 1597_._136_._peg_._1696.
- N-Acetyl-D-glucosamine 6-phosphate ⇌ N-Acetyl-D-glucosamine1-phosphate in the cytosol. N-Acetyl-D-glucosamine 1-phosphate 1,6-phosphomutase (EC 5.4.2.3), encoded by 1597_._136_._peg_._2784.
- UTP + N-Acetyl-D-glucosamine1-phosphate ⇌ PPi + UDP-N-acetylglucosamine in the cytosol. UTP:N-acetyl-alpha-D-glucosamine-1-phosphate uridylyltransferase (EC 2.7.7.23), encoded by (1597_._136_._peg_._2264 and 1597_._136_._peg_._2264) or 1597_._136_._peg_._1722.
- H2O + UDP-N-acetylglucosamine → UDP + N-Acetyl-D-mannosamine in the cytosol. UDP-N-acetyl-D-glucosamine 2-epimerase (EC 3.2.1.183, 5.1.3.14), encoded by 1597_._136_._peg_._1696.
- UDP-N-acetylglucosamine ⇌ UDP-N-acetyl-D-galactosamine in the cytosol. UDP-N-acetyl-D-glucosamine 4-epimerase (EC 5.1.3.2, 5.1.3.7), encoded by 1597_._136_._peg_._1701 or 1597_._136_._peg_._254.
- UDP-N-acetylglucosamine ⇌ UDP-N-acetyl-D-mannosamine in the cytosol. UDP-N-acetyl-D-glucosamine 2-epimerase (EC 5.1.3.14), encoded by 1597_._136_._peg_._1696.
- UDP-N-acetylglucosamine + Phosphoenolpyruvate ⇌ Phosphate + UDP-N-acetylglucosamine enolpyruvate in the cytosol. Phosphoenolpyruvate:UDP-N-acetyl-D-glucosamine 1-carboxyvinyl-transferase (EC 2.5.1.7), encoded by 1597_._136_._peg_._2248.
- NADP + UDP-MurNAc ⇌ NADPH + H+ + UDP-N-acetylglucosamine enolpyruvate in the cytosol. UDP-N-acetylmuramate:NADP+ oxidoreductase (EC 1.1.1.158, 1.3.1.98), encoded by 1597_._136_._peg_._628.
- H2O + N-Acetyl-D-glucosamine 6-phosphate ⇌ Acetate + D-Glucosamine phosphate in the cytosol. N-Acetyl-D-glucosamine-6-phosphate amidohydrolase (EC 3.5.1.25), encoded by 1597_._136_._peg_._1519.
- H2O + D-Glucosamine phosphate → NH3 + D-fructose-6-phosphate in the cytosol. D-glucosamine-6-phosphate aminohydrolase (ketol isomerizing) (EC 3.5.99.6), encoded by 1597_._136_._peg_._2484.
- D-Glucosamine1-phosphate ⇌ D-Glucosamine phosphate in the cytosol. D-Glucosamine 1-phosphate 1,6-phosphomutase (EC 5.4.2.10), encoded by 1597_._136_._peg_._558 or 1597_._136_._peg_._647.
- Acetyl-CoA + D-Glucosamine1-phosphate → CoA + H+ + N-Acetyl-D-glucosamine1-phosphate in the cytosol. Acetyl-CoA:D-glucosamine-1-phosphate N-acetyltransferase (EC 2.3.1.157), encoded by 1597_._136_._peg_._2264 and 1597_._136_._peg_._2264.
- ATP + D-Galacturonate ⇌ ADP + H+ + D-Galacturonate 1-phosphate in the cytosol. ATP:D-galacturonate 1-phosphotransferase (EC 2.7.1.44), encoded by 1597_._136_._peg_._1375.

Subsystem: Amino sugar and nucleotide sugar metabolism